One subsystem of Listeria_monocytogenes_SLCC_2540 (opencobra/cobratoolbox), a genome-scale metabolic model of Listeria monocytogenes: 164 reactions and 19 genes (part 1 of 2).

1. 14-methyl-hexa-decanoyl-ACP[acyl-carrier-protein] transferase
   Coenzyme A + 14-methyl-hexa-decanoyl-ACP ⇌ acyl carrier protein + fa12coa,Anteiso-C17:0 CoA Anteisoheptadecanoyl-CoA  (cytosol)
   Genes: 879089.6.peg.1890

2. 2-methylbutanoyl-CoA[acyl-carrier-protein] transferase
   2-methylbutanoyl-CoA(4-) + acyl carrier protein ⇌ Coenzyme A + 2-methylbutanoyl-ACP,2-methylbutyryl-ACP  (cytosol)
   Genes: 879089.6.peg.1890

3. 12-methyl-tetra-decanoyl-ACP[acyl-carrier-protein] transferase
   Coenzyme A + 12-methyl-tetra-decanoyl-ACP ⇌ acyl carrier protein + fa4coa,Anteiso-C15:0 CoA Anteisopentadecanoyl-CoA  (cytosol)
   Genes: 879089.6.peg.1890

4. 2-methylpropionyl-CoA[acyl-carrier-protein] transferase
   acyl carrier protein + isobutyryl-CoA(4-) ⇌ Coenzyme A + 2-methylpropionyl-ACP,isobutyryl-ACP  (cytosol)
   Genes: 879089.6.peg.1890

5. 14-methyl-pentadecanoyl-ACP[acyl-carrier-protein] transferase
   Coenzyme A + 14-methyl-pentadecanoyl-ACP ⇌ acyl carrier protein + fa6coa,Iso-C16:0 CoA Isohexadecanoyl-CoA  (cytosol)
   Genes: 879089.6.peg.1890

6. 15-methyl-hexa-decanoyl-ACP[acyl-carrier-protein] transferase
   Coenzyme A + 15-methyl-hexa-decanoyl-ACP ⇌ acyl carrier protein + fa11coa, Iso-C17:0 CoA Isoheptadecanoyl-CoA  (cytosol)
   Genes: 879089.6.peg.1890

7. 13-methyl-tetra-decanoyl-ACP[acyl-carrier-protein] transferase
   Coenzyme A + 13-methyl-tetra-decanoyl-ACP ⇌ acyl carrier protein + fa3coa,Iso-C15:0 CoA Isopentadecanoyl-CoA  (cytosol)
   Genes: 879089.6.peg.1890

8. 12-methyl-tridecanoyl-ACP[acyl-carrier-protein] transferase
   Coenzyme A + 12-methyl-tridecanoyl-ACP ⇌ acyl carrier protein + fa1coa,Iso-C14:0 CoA Isotetradecanoyl-CoA  (cytosol)
   Genes: 879089.6.peg.1890

9. 3-methylbutanoyl-CoA[acyl-carrier-protein] transferase
   acyl carrier protein + Isovaleryl-CoA ⇌ Coenzyme A + 3-methylbutanoyl-ACP,isovaleryl-ACP  (cytosol)
   Genes: 879089.6.peg.1890

10. hexadecanoyl-ACP[acyl-carrier-protein] transferase
   Coenzyme A + Palmitoyl-ACP (n-C16:0ACP) ⇌ acyl carrier protein + Palmitoyl-CoA (n-C16:0CoA)  (cytosol)
   Genes: 879089.6.peg.1890

11. stearyl-ACP[acyl-carrier-protein] transferase
   Coenzyme A + Octadecanoyl-ACP (n-C18:0ACP) ⇌ acyl carrier protein + Stearoyl-CoA (n-C18:0CoA)  (cytosol)
   Genes: 879089.6.peg.1890

12. tetradecanoyl-ACP[acyl-carrier-protein] transferase
   Coenzyme A + Myristoyl-ACP (n-C14:0ACP) ⇌ acyl carrier protein + Tetradecanoyl-CoA (n-C14:0CoA)  (cytosol)
   Genes: 879089.6.peg.1890

13. myristoyl-1-acylglycerol-3-phosphate O-acyltransferase
   Tetradecanoyl-CoA (n-C14:0CoA) + 1-tetradecanoyl-sn-glycerol 3-phosphate → Coenzyme A + 1,2-ditetradecanoyl-sn-glycerol 3-phosphate  (cytosol)
   Genes: 879089.6.peg.1728

14. CDP-diacylglycerol synthetase (n-C14:0), EC 2.7.7.41
   proton + 1,2-ditetradecanoyl-sn-glycerol 3-phosphate + CTP → Diphosphate + CDP-1,2-ditetradecanoylglycerol  (cytosol)
   Genes: 879089.6.peg.1366

15. Phosphatidylglycerol synthase (n-C14:0)
   CDP-1,2-ditetradecanoylglycerol + Glycerol 3-phosphate → proton + CMP + Phosphatidylglycerophosphate (ditetradecanoyl, n-C14:0)  (cytosol)
   Genes: 879089.6.peg.1447

16. Phosphatidylserine syntase (n-C14:0)
   CDP-1,2-ditetradecanoylglycerol + L-serine → proton + CMP + phosphatidylserine (ditetradecanoyl, n-C14:0)  (cytosol)

17. Phosphatidylserine decarboxylase (n-C14:0)
   proton + phosphatidylserine (ditetradecanoyl, n-C14:0) → carbon dioxide + phosphatidylethanolamine (ditetradecanoyl, n-C14:0)  (cytosol)

18. stearoyl-1-acylglycerol-3-phosphate O-acyltransferase
   Stearoyl-CoA (n-C18:0CoA) + 1-octadecanoyl-sn-glycerol 3-phosphate → Coenzyme A + 1,2-dioctadecanoyl-sn-glycerol 3-phosphate  (cytosol)
   Genes: 879089.6.peg.1728

19. CDP-diacylglycerol synthetase (n-C18:0), EC 2.7.7.41
   proton + 1,2-dioctadecanoyl-sn-glycerol 3-phosphate + CTP → Diphosphate + CDP-1,2-dioctadecanoylglycerol  (cytosol)
   Genes: 879089.6.peg.1366

20. Phosphatidylglycerol synthase (n-C18:0), EC 2.7.8.5
   CDP-1,2-dioctadecanoylglycerol + Glycerol 3-phosphate → proton + CMP + Phosphatidylglycerophosphate (dioctadecanoyl, n-C18:0)  (cytosol)
   Genes: 879089.6.peg.1447

21. phosphatidylglycerol phosphate phosphatase (n-C18:0), EC 3.1.3.27
   Water + Phosphatidylglycerophosphate (dioctadecanoyl, n-C18:0) → hydrogenphosphate + Phosphatidylglycerol (dioctadecanoyl, n-C18:0)  (cytosol)

22. stearoyl-cardiolipin synthase
   2 Phosphatidylglycerol (dioctadecanoyl, n-C18:0) ⇌ Glycerol + cardiolipin (tetraoctadecanoyl, n-C18:0)  (cytosol)
   Genes: 879089.6.peg.2540 or 879089.6.peg.8

23. myristoyl-cardiolipin synthase
   2 Phosphatidylglycerol (ditetradecanoyl, n-C14:0) ⇌ Glycerol + cardiolipin (tetratetradecanoyl, n-C14:0)  (cytosol)
   Genes: 879089.6.peg.2540 or 879089.6.peg.8

24. palmitoyl-cardiolipin synthase
   2 Phosphatidylglycerol (dihexadecanoyl, n-C16:0) ⇌ Glycerol + cardiolipin (tetrahexadecanoyl, n-C16:0)  (cytosol)
   Genes: 879089.6.peg.2540 or 879089.6.peg.8

25. anteisopentadecanoyl-cardiolipin synthase
   2 Phosphatidylglycerol (12-methyl-tetradecanoyl, anteiso-C15) ⇌ Glycerol + cardiolipin (12-methyl-tetradecanoyl, anteiso-C15)  (cytosol)
   Genes: 879089.6.peg.2540 or 879089.6.peg.8

26. anteisoheptadecanoyl-cardiolipin synthase
   2 Phosphatidylglycerol (14-methyl-hexadecanoyl, anteiso-C17) ⇌ Glycerol + cardiolipin (14-methyl-hexadecanoyl, anteiso-C17)  (cytosol)
   Genes: 879089.6.peg.2540 or 879089.6.peg.8

27. isotetradecanoyl-cardiolipin synthase
   2 Phosphatidylglycerol (12-methyltridecanoyl, iso-C14) ⇌ Glycerol + cardiolipin (12-methyl-tridecanoyl, iso-C14)  (cytosol)
   Genes: 879089.6.peg.2540 or 879089.6.peg.8

28. isopentadecanoyl-cardiolipin synthase
   2 Phosphatidylglycerol (13-methyltetradecanoyl, iso-C15) ⇌ Glycerol + cardiolipin (13-methyl-tetradecanoyl, iso-C15)  (cytosol)
   Genes: 879089.6.peg.2540 or 879089.6.peg.8

29. isohexadecanoyl-cardiolipin synthase
   2 Phosphatidylglycerol (14-methylpentadecanoyl, iso-C16) ⇌ Glycerol + cardiolipin (14-methyl-pentadecanoyl, iso-C16)  (cytosol)
   Genes: 879089.6.peg.2540 or 879089.6.peg.8

30. isoheptadecanoyl-cardiolipin synthase
   2 Phosphatidylglycerol (15-methyl-hexadecanoyl, iso-C17) ⇌ Glycerol + cardiolipin (15-methyl-hexadecanoyl, iso-C17)  (cytosol)
   Genes: 879089.6.peg.2540 or 879089.6.peg.8

31. Glycerol dehydrogenase, EC 1.1.1.6
   Nicotinamide adenine dinucleotide + Glycerol → proton + Nicotinamide adenine dinucleotide - reduced + glycerone  (cytosol)
   Genes: 879089.6.peg.1817

32. glycerol kinase, EC 2.7.1.30
   ATP + Glycerol → proton + ADP + Glycerol 3-phosphate  (cytosol)
   Genes: 879089.6.peg.1619

33. glycerol-3-phosphate acyltransferase (C12:0), EC 2.3.1.15
   Dodecanoyl-ACP (n-C12:0ACP) + Glycerol 3-phosphate → acyl carrier protein + 1-acyl-sn-glycerol 3-phosphate(2-)  (cytosol)
   Genes: 879089.6.peg.1335 and (879089.6.peg.1891 or 879089.6.peg.1892)

34. 1-tetradecanoyl-sn-glycerol 3-phosphate O-acyltransferase (n-C12:0), EC 2.3.1.51
   Dodecanoyl-ACP (n-C12:0ACP) + 1-acyl-sn-glycerol 3-phosphate(2-) → acyl carrier protein + 1,2-didodecanoyl-sn-glycerol 3-phosphate  (cytosol)
   Genes: 879089.6.peg.1728

35. CDP-diacylglycerol synthetase (n-C12:0), EC 2.7.7.41
   proton + CTP + 1,2-didodecanoyl-sn-glycerol 3-phosphate → Diphosphate + CDP-1,2-didodecanoylglycerol  (cytosol)
   Genes: 879089.6.peg.1366

36. Phosphatidylglycerol synthase (n-C12:0), EC 2.7.8.5
   CDP-1,2-didodecanoylglycerol + Glycerol 3-phosphate → proton + CMP + Phosphatidylglycerophosphate (didodecanoyl, n-C12:0)  (cytosol)
   Genes: 879089.6.peg.1447

37. Phosphatidylserine syntase (n-C12:0), EC 2.7.8.8
   CDP-1,2-didodecanoylglycerol + L-serine → proton + CMP + phosphatidylserine (didodecanoyl, n-C12:0)  (cytosol)

38. Phosphatidylserine decarboxylase (n-C12:0), EC 4.1.1.65
   proton + phosphatidylserine (didodecanoyl, n-C12:0) → carbon dioxide + phosphatidylethanolamine (didodecanoyl, n-C12:0)  (cytosol)

39. Lysophospholipase L1 (2-acylglycerophosphotidate, n-C12:0)
   Water + 1-acyl-sn-glycerol 3-phosphate(2-) → proton + laurate + Glycerol 3-phosphate  (cytosol)
   Genes: 879089.6.peg.1309

40. glycerol-3-phosphate acyltransferase (C14:0), EC 2.3.1.15
   Myristoyl-ACP (n-C14:0ACP) + Glycerol 3-phosphate → acyl carrier protein + 1-tetradecanoyl-sn-glycerol 3-phosphate  (cytosol)
   Genes: 879089.6.peg.1335 and (879089.6.peg.1891 or 879089.6.peg.1892)

41. 1-tetradecanoyl-sn-glycerol 3-phosphate O-acyltransferase (n-C14:0), EC 2.3.1.51
   Myristoyl-ACP (n-C14:0ACP) + 1-tetradecanoyl-sn-glycerol 3-phosphate → acyl carrier protein + 1,2-ditetradecanoyl-sn-glycerol 3-phosphate  (cytosol)
   Genes: 879089.6.peg.1728

42. Lysophospholipase L1 (2-acylglycerophosphotidate, n-C14:0)
   Water + 1-tetradecanoyl-sn-glycerol 3-phosphate → proton + tetradecanoate (n-C14:0) + Glycerol 3-phosphate  (cytosol)
   Genes: 879089.6.peg.1309

43. glycerol-3-phosphate acyltransferase (C14:1), EC 2.3.1.15
   cis-tetradec-7-enoyl-[acyl-carrier protein] (n-C14:1) + Glycerol 3-phosphate → acyl carrier protein + 1-tetradec-7-enoyl-sn-glycerol 3-phosphate  (cytosol)
   Genes: 879089.6.peg.1335 and (879089.6.peg.1891 or 879089.6.peg.1892)

44. 1-tetradec-7-enoyl-sn-glycerol 3-phosphate O-acyltransferase (n-C14:1), EC 2.3.1.51
   1-tetradec-7-enoyl-sn-glycerol 3-phosphate + cis-tetradec-7-enoyl-[acyl-carrier protein] (n-C14:1) → acyl carrier protein + 1,2-ditetradec-7-enoyl-sn-glycerol 3-phosphate  (cytosol)
   Genes: 879089.6.peg.1728

45. CDP-diacylglycerol synthetase (n-C14:1), EC 2.7.7.41
   proton + CTP + 1,2-ditetradec-7-enoyl-sn-glycerol 3-phosphate → Diphosphate + CDP-1,2-ditetradec-7-enoylglycerol  (cytosol)
   Genes: 879089.6.peg.1366

46. Phosphatidylglycerol synthase (n-C14:1)
   CDP-1,2-ditetradec-7-enoylglycerol + Glycerol 3-phosphate → proton + CMP + Phosphatidylglycerophosphate (ditetradec-7-enoyl, n-C14:1)  (cytosol)
   Genes: 879089.6.peg.1447

47. Lysophospholipase L1 (2-acylglycerophosphotidate, n-C14:1)
   Water + 1-tetradec-7-enoyl-sn-glycerol 3-phosphate → proton + Glycerol 3-phosphate + tetradecenoate (n-C14:1)  (cytosol)
   Genes: 879089.6.peg.1309

48. glycerol-3-phosphate acyltransferase (C16:0), EC 2.3.1.15
   Palmitoyl-ACP (n-C16:0ACP) + Glycerol 3-phosphate → acyl carrier protein + 1-hexadecanoyl-sn-glycerol 3-phosphate  (cytosol)
   Genes: 879089.6.peg.1335 and (879089.6.peg.1891 or 879089.6.peg.1892)

49. palmitoyl-1-acylglycerol-3-phosphate O-acyltransferase
   Palmitoyl-CoA (n-C16:0CoA) + 1-hexadecanoyl-sn-glycerol 3-phosphate → Coenzyme A + 1,2-dihexadecanoyl-sn-glycerol 3-phosphate  (cytosol)
   Genes: 879089.6.peg.1728

50. CDP-diacylglycerol synthetase (n-C16:0), EC 2.7.7.41
   proton + 1,2-dihexadecanoyl-sn-glycerol 3-phosphate + CTP → Diphosphate + CDP-1,2-dihexadecanoylglycerol  (cytosol)
   Genes: 879089.6.peg.1366

51. Phosphatidylglycerol synthase (n-C16:0), EC 2.7.8.5
   CDP-1,2-dihexadecanoylglycerol + Glycerol 3-phosphate → proton + CMP + Phosphatidylglycerophosphate (dihexadecanoyl, n-C16:0)  (cytosol)
   Genes: 879089.6.peg.1447

52. Phosphatidylserine syntase (n-C16:0), EC 2.7.8.8
   CDP-1,2-dihexadecanoylglycerol + L-serine → proton + CMP + phosphatidylserine (dihexadecanoyl, n-C16:0)  (cytosol)

53. Phosphatidylserine decarboxylase (n-C16:0), EC 4.1.1.65
   proton + phosphatidylserine (dihexadecanoyl, n-C16:0) → carbon dioxide + phosphatidylethanolamine (dihexadecanoyl, n-C16:0)  (cytosol)

54. 1-hexadecanoyl-sn-glycerol 3-phosphate O-acyltransferase (n-C16:0), EC 2.3.1.51
   Palmitoyl-ACP (n-C16:0ACP) + 1-hexadecanoyl-sn-glycerol 3-phosphate → acyl carrier protein + 1,2-dihexadecanoyl-sn-glycerol 3-phosphate  (cytosol)
   Genes: 879089.6.peg.1728

55. Lysophospholipase L1 (2-acylglycerophosphotidate, n-C16:0)
   Water + 1-hexadecanoyl-sn-glycerol 3-phosphate → proton + Hexadecanoate (n-C16:0) + Glycerol 3-phosphate  (cytosol)
   Genes: 879089.6.peg.1309

56. glycerol-3-phosphate acyltransferase (C16:1), EC 2.3.1.15
   cis-hexadec-9-enoyl-[acyl-carrier protein] (n-C16:1) + Glycerol 3-phosphate → acyl carrier protein + 1-hexadec-9-enoyl-sn-glycerol 3-phosphate  (cytosol)
   Genes: 879089.6.peg.1335 and (879089.6.peg.1891 or 879089.6.peg.1892)

57. 1-hexadec-7-enoyl-sn-glycerol 3-phosphate O-acyltransferase (n-C16:1), EC 2.3.1.51
   1-hexadec-9-enoyl-sn-glycerol 3-phosphate + cis-hexadec-9-enoyl-[acyl-carrier protein] (n-C16:1) → acyl carrier protein + 1,2-dihexadec-9-enoyl-sn-glycerol 3-phosphate  (cytosol)
   Genes: 879089.6.peg.1728

58. CDP-diacylglycerol synthetase (n-C16:1), EC 2.7.7.41
   proton + CTP + 1,2-dihexadec-9-enoyl-sn-glycerol 3-phosphate → Diphosphate + CDP-1,2-dihexadec-9-enoylglycerol  (cytosol)
   Genes: 879089.6.peg.1366

59. Phosphatidylglycerol synthase (n-C16:1), EC 2.7.8.5
   CDP-1,2-dihexadec-9-enoylglycerol + Glycerol 3-phosphate → proton + CMP + Phosphatidylglycerophosphate (dihexadec-9-enoyl, n-C16:1)  (cytosol)
   Genes: 879089.6.peg.1447

60. Lysophospholipase L1 (2-acylglycerophosphotidate, n-C16:1)
   Water + 1-hexadec-9-enoyl-sn-glycerol 3-phosphate → proton + Hexadecenoate (n-C16:1) + Glycerol 3-phosphate  (cytosol)
   Genes: 879089.6.peg.1309

61. glycerol-3-phosphate acyltransferase (C18:0), EC 2.3.1.15
   Octadecanoyl-ACP (n-C18:0ACP) + Glycerol 3-phosphate → acyl carrier protein + 1-octadecanoyl-sn-glycerol 3-phosphate  (cytosol)
   Genes: 879089.6.peg.1335 and (879089.6.peg.1891 or 879089.6.peg.1892)

62. 1-octadecanoyl-sn-glycerol 3-phosphate O-acyltransferase (n-C18:0), EC 2.3.1.51
   1-octadecanoyl-sn-glycerol 3-phosphate + Octadecanoyl-ACP (n-C18:0ACP) → acyl carrier protein + 1,2-dioctadecanoyl-sn-glycerol 3-phosphate  (cytosol)
   Genes: 879089.6.peg.1728

63. Phosphatidate phosphatase (n-C18:0)
   Water + 1,2-dioctadecanoyl-sn-glycerol 3-phosphate → 1,2-Diacyl-sn-glycerol (dioctadecanoyl, n-C18:0) + hydrogenphosphate  (cytosol)

64. diacylglycerol kinase (n-C18:0)
   1,2-Diacyl-sn-glycerol (dioctadecanoyl, n-C18:0) + ATP → proton + ADP + 1,2-dioctadecanoyl-sn-glycerol 3-phosphate  (cytosol)
   Genes: 879089.6.peg.1544

65. Lysophospholipase L1 (2-acylglycerophosphotidate, n-C18:0)
   Water + 1-octadecanoyl-sn-glycerol 3-phosphate → proton + octadecanoate (n-C18:0) + Glycerol 3-phosphate  (cytosol)
   Genes: 879089.6.peg.1309

66. glycerol-3-phosphate acyltransferase (C18:1), EC 2.3.1.15
   cis-octadec-11-enoyl-[acyl-carrier protein] (n-C18:1) + Glycerol 3-phosphate → acyl carrier protein + 1-octadec-11-enoyl-sn-glycerol 3-phosphate  (cytosol)
   Genes: 879089.6.peg.1335 and (879089.6.peg.1891 or 879089.6.peg.1892)

67. 1-octadec-7-enoyl-sn-glycerol 3-phosphate O-acyltransferase (n-C18:1), EC 2.3.1.51
   1-octadec-11-enoyl-sn-glycerol 3-phosphate + cis-octadec-11-enoyl-[acyl-carrier protein] (n-C18:1) → acyl carrier protein + 1,2-dioctadec-11-enoyl-sn-glycerol 3-phosphate  (cytosol)
   Genes: 879089.6.peg.1728

68. CDP-diacylglycerol synthetase (n-C18:1), EC 2.7.7.41
   proton + CTP + 1,2-dioctadec-11-enoyl-sn-glycerol 3-phosphate → Diphosphate + CDP-1,2-dioctadec-11-enoylglycerol  (cytosol)
   Genes: 879089.6.peg.1366

69. Phosphatidylglycerol synthase (n-C18:1), EC 2.7.8.5
   CDP-1,2-dioctadec-11-enoylglycerol + Glycerol 3-phosphate → proton + CMP + Phosphatidylglycerophosphate (dioctadec-11-enoyl, n-C18:1)  (cytosol)
   Genes: 879089.6.peg.1447

70. Lysophospholipase L1 (2-acylglycerophosphotidate, n-C18:1)
   Water + 1-octadec-11-enoyl-sn-glycerol 3-phosphate → proton + octadecenoate (n-C18:1) + Glycerol 3-phosphate  (cytosol)
   Genes: 879089.6.peg.1309

71. anteisopentadecanoyl-glycerol-3-phosphate O-acyltransferase
   proton + fa4coa,Anteiso-C15:0 CoA Anteisopentadecanoyl-CoA + Glycerol 3-phosphate → Coenzyme A + 1-anteisopentadecanoyl-sn-glycerol 3-phosphate (12-methyl-tetradecanoyl, anteiso-C15)  (cytosol)
   Genes: 879089.6.peg.1335 and (879089.6.peg.1891 or 879089.6.peg.1892)

72. anteisopentadecanoyl-1-acylglycerol-3-phosphate O-acyltransferase
   1-anteisopentadecanoyl-sn-glycerol 3-phosphate (12-methyl-tetradecanoyl, anteiso-C15) + fa4coa,Anteiso-C15:0 CoA Anteisopentadecanoyl-CoA → proton + Coenzyme A + 1,2-dianteisopentadecanoyl-sn-glycerol 3-phosphate (12-methyl-tetradecanoyl, anteiso-C15)  (cytosol)
   Genes: 879089.6.peg.1728

73. anteisopentadecanoyl-phosphatidate cytidylyltransferase
   proton + 1,2-dianteisopentadecanoyl-sn-glycerol 3-phosphate (12-methyl-tetradecanoyl, anteiso-C15) + CTP → Diphosphate + CDP-1,2-dianteisopentadecanoylglycerol (12-methyl-tetradecanoyl, anteiso-C15)  (cytosol)
   Genes: 879089.6.peg.1366

74. anteisopentadecanoyl-CDPdiacylglycerolsn-glycerol-3-phosphate 3-phosphatidyltransferase
   CDP-1,2-dianteisopentadecanoylglycerol (12-methyl-tetradecanoyl, anteiso-C15) + Glycerol 3-phosphate → proton + CMP + Phosphatidylglycerophosphate (12-methyl-tetradecanoyl, anteiso-C15)  (cytosol)
   Genes: 879089.6.peg.1447

75. anteisoheptadecanoyl-glycerol-3-phosphate O-acyltransferase
   fa12coa,Anteiso-C17:0 CoA Anteisoheptadecanoyl-CoA + Glycerol 3-phosphate → Coenzyme A + 1-anteisoheptadecanoyl-sn-glycerol 3-phosphate (14-methyl-hexadecanoyl, anteiso-C17)  (cytosol)
   Genes: 879089.6.peg.1335 and (879089.6.peg.1891 or 879089.6.peg.1892)

76. anteisoheptadecanoyl-1-acylglycerol-3-phosphate O-acyltransferase
   1-anteisoheptadecanoyl-sn-glycerol 3-phosphate (14-methyl-hexadecanoyl, anteiso-C17) + fa12coa,Anteiso-C17:0 CoA Anteisoheptadecanoyl-CoA → Coenzyme A + 1,2-dianteisoheptadecanoyl-sn-glycerol 3-phosphate (14-methyl-hexadecanoyl, anteiso-C17)  (cytosol)
   Genes: 879089.6.peg.1728

77. anteisoheptadecanoyl-phosphatidate cytidylyltransferase
   proton + 1,2-dianteisoheptadecanoyl-sn-glycerol 3-phosphate (14-methyl-hexadecanoyl, anteiso-C17) + CTP → Diphosphate + CDP-1,2-dianteisoheptadecanoylglycerol (14-methyl-hexadecanoyl, anteiso-C17)  (cytosol)
   Genes: 879089.6.peg.1366

78. anteisoheptadecanoyl-CDPdiacylglycerolsn-glycerol-3-phosphate 3-phosphatidyltransferase
   CDP-1,2-dianteisoheptadecanoylglycerol (14-methyl-hexadecanoyl, anteiso-C17) + Glycerol 3-phosphate → proton + CMP + Phosphatidylglycerophosphate (14-methyl-hexadecanoyl, anteiso-C17)  (cytosol)
   Genes: 879089.6.peg.1447

79. anteisoheptadecanoyl-Phosphatidylglycerophosphate phosphohydrolase
   Water + Phosphatidylglycerophosphate (14-methyl-hexadecanoyl, anteiso-C17) → hydrogenphosphate + Phosphatidylglycerol (14-methyl-hexadecanoyl, anteiso-C17)  (cytosol)

80. anteisoheptadecanoyl-CDPdiacylglycerol-serine O-phosphatidyltransferase
   CDP-1,2-dianteisoheptadecanoylglycerol (14-methyl-hexadecanoyl, anteiso-C17) + L-serine → proton + CMP + Phosphatidylserine (14-methyl-hexadecanoyl, anteiso-C17)  (cytosol)

81. anteisoheptadecanoyl-phosphatidylserine decarboxylase
   proton + Phosphatidylserine (14-methyl-hexadecanoyl, anteiso-C17) → carbon dioxide + Phosphatidylethanolamine (14-methyl-hexadecanoyl, anteiso-C17)  (cytosol)

82. anteisoheptadecanoyl-phosphatidic acid phosphatase
   Water + 1,2-dianteisoheptadecanoyl-sn-glycerol 3-phosphate (14-methyl-hexadecanoyl, anteiso-C17) → hydrogenphosphate + 1,2-Dianteisoheptadecanoyl-sn-glycerol  (cytosol)

83. anteisoheptadecanoyl-UDP-glucosyltransferase (monoglucosyl)
   UDPglucose + 1,2-Dianteisoheptadecanoyl-sn-glycerol ⇌ proton + UDP + Monoglucosyl-1,2 dianteisoheptadecanoylglycerol  (cytosol)

84. anteisoheptadecanoyl-UDP-glucosyltransferase (diglucosyl)
   UDPglucose + Monoglucosyl-1,2 dianteisoheptadecanoylglycerol ⇌ proton + UDP + Diglucosyl-1,2 dianteisoheptadecanoylglycerol  (cytosol)

Subsystem: Glycerophospholipid metabolism